Vitamin A metabolism in Acinetobacter radioresistens SH164
Subsystem of AGORA2 Acinetobacter radioresistens SH164, a genome-scale metabolic model of Acinetobacter radioresistens SH164, version 2.01. It holds 4 reactions and 15 genes.

1. Retinol Dehydrogenase (All-Trans), EC 1.1.1.1, 1.1.1.105
   NAD+ + All-trans-Retinol <-> H+ + NADH + All-trans-Retinal  (cytosol)
   Genes: HMPREF0018_RS13215 or WP_005404681.1 or WP_005019968.1 or DOM24_RS03275 or WP_005015467.1 or HMPREF0018_RS08790 or mdh or WP_005015408.1 or HMPREF0018_RS08900 or WP_005015450.1 or WP_005404268.1 or HMPREF0018_RS04395
   Rhea 21287; KEGG R02124; MetaNetX MNXR103439

2. Retinol Isomerase (11-Cis), EC 5.2.1.7
   All-trans-Retinol <-> 11-cis-retinol  (cytosol)
   Genes: WP_005016984.1
   MetaNetX MNXR104002

3. Long-Chain-Alcohol O-Fatty-Acyltransferase, EC 2.3.1.75, 2.3.1.76, 2.3.1.135
   Palmitoyl-CoA (n-C16:0CoA) + 11-cis-retinol <-> 11-Cis-Retinyl-Palmitate + CoA  (cytosol)
   Genes: WP_005016545.1 or HMPREF0018_RS10950
   KEGG R08381

4. Acyl-CoA:retinol O-acyltransferase
   Acyl coenzyme A + All-trans-Retinol <-> Retinyl Ester + CoA + H+  (cytosol)
   Genes: WP_005016545.1 or HMPREF0018_RS10950

Genes: WP_005016545.1, HMPREF0018_RS10950, HMPREF0018_RS13215, WP_005404681.1, WP_005019968.1, DOM24_RS03275, WP_005015467.1, HMPREF0018_RS08790, mdh, WP_005015408.1, HMPREF0018_RS08900, WP_005015450.1, WP_005404268.1, HMPREF0018_RS04395, WP_005016984.1